Model Exported from COBRA Toolbox (emilpaulitz/PCM): MetaCyc:L-histidine biosynthesis
Organism: an organism or community that the file does not name
10 reactions and 13 genes.

- Diphosphate, Pyrophosphate + 1-(5-Phospho-D-ribosyl)-ATP ⇌ Adenosine 5-triphosphate + 6 H+, proton + 5-Phosphoribosyl 1-pyrophosphate in the chloroplast. 1-(5-phospho-D-ribosyl)-ATP:diphosphate phospho-alpha-D-ribosyl-transferase (EC 2.4.2.17), encoded by LOC113287327 or LOC113295332.
- NAD+ + L-histidinol ⇌ NADH + H+, proton + L-histidinal in the chloroplast. L-histidinol:NAD+ oxidoreductase (EC 1.1.1.23), encoded by lcl_NC_039358.1_prot_XP_026417132.1_6147 or lcl_NC_039358.1_prot_XP_026428260.1_8420.
- alpha-Ketoglutarate, 2-Oxoglutarate + H+, proton + L-Histidinol phosphate ⇌ Glutamate + 3-(Imidazol-4-yl)-2-oxopropyl phosphate in the chloroplast. 5-Amino-2-oxopentanoate:2-oxoglutarate aminotransferase (EC 2.6.1.9), encoded by LOC113283205 or LOC113296976 or lcl_NC_039362.1_prot_XP_026388167.1_4152 or lcl_NC_039364.1_prot_XP_026401135.1_1535.
- H2O, water + NAD+ + L-histidinal → NADH + H+, proton + L-Histidine in the chloroplast. L-histidinal:NAD+ oxidoreductase (EC 1.1.1.23), encoded by lcl_NC_039358.1_prot_XP_026417132.1_6147 or lcl_NC_039358.1_prot_XP_026428260.1_8420.
- H2O, water + L-Histidinol phosphate → Orthophosphate + 2 H+, proton + L-histidinol in the chloroplast. L-histidinol-phosphate phosphohydrolase (EC 3.1.3.15), no gene assigned.
- D-erythro-1-(Imidazol-4-yl)glycerol 3-phosphate → H2O, water + 3-(Imidazol-4-yl)-2-oxopropyl phosphate in the chloroplast. D-erythro-1-(Imidazol-4-yl)glycerol 3-phosphate hydro-lyase (EC 4.2.1.19), encoded by LOC113317968 or LOC113350088 or lcl_NC_039367.1_prot_XP_026421869.1_2051.
- H2O, water + 1-(5-Phospho-D-ribosyl)-ATP → Diphosphate, Pyrophosphate + 3 H+, proton + Phosphoribosyl-AMP in the chloroplast. Phosphoribosyl-ATP pyrophosphohydrolase (EC 3.6.1.31), encoded by LOC113271416 or LOC113281309.
- H2O, water + Phosphoribosyl-AMP → 5-(5-Phospho-D-ribosylaminoformimino)-1-(5-phosphoribosyl)-imidazole-4-carboxamide in the chloroplast. 1-(5-phospho-D-ribosyl)-AMP 1,6-hydrolase (EC 3.5.4.19), encoded by LOC113271416 or LOC113281309.
- 5-(5-Phospho-D-ribosylaminoformimino)-1-(5-phosphoribosyl)-imidazole-4-carboxamide → N-(5'-Phospho-D-1'-ribulosylformimino)-5-amino-1-(5''-phospho-D-ribosyl)-4-imidazolecarboxamide in the chloroplast. N-(5'-phospho-D-ribosylformimino)-5-amino-1- (5''-phospho-D-ribosyl)-4-imidazolecarboxamide ketol-isomerase; (EC 5.3.1.16), no gene assigned.
- Glutamine + N-(5'-Phospho-D-1'-ribulosylformimino)-5-amino-1-(5''-phospho-D-ribosyl)-4-imidazolecarboxamide → Glutamate + 3 H+, proton + D-erythro-1-(Imidazol-4-yl)glycerol 3-phosphate + 5-amino-1-(5-phospho-D-ribosyl)imidazole-4-carboxamide in the chloroplast. 5-[(5-phospho-1-deoxy-D-ribulos-1-ylamino)methylideneamino]-1-(5-phospho-beta-D-ribosyl)imidazole-4-carboxamide D-erythro-1-(imidazol-4-yl)glycerol 3-phosphate-lyase (L-glutamine-hydrolysing; 5-amino-1-(5-phospho-beta-D-ribosyl)imidazole-4-carboxamide-forming) (EC 4.3.2.10), no gene assigned.